# Peptidoglycan biosynthesis - Brucella abortus 63 75
KEGG pathway babt00550
Organism: Brucella abortus 63 75 (Prokaryotes > Bacteria > Alphaproteobacteria > Brucella)
Projected from a reference pathway through KEGG orthologs, so not all of it need apply to this organism.
Class: Metabolism > Glycan biosynthesis and metabolism

## Reactions
UDP-N-acetyl-alpha-D-glucosamine => UDP-N-acetyl-3-(1-carboxyvinyl)-D-glucosamine. Phosphoenolpyruvate + UDP-N-acetyl-alpha-D-glucosamine <=> UDP-N-acetyl-3-(1-carboxyvinyl)-D-glucosamine + Orthophosphate (R00660, EC 2.5.1.7). Catalysed by UDP-N-acetylglucosamine 1-carboxyvinyltransferase: murA (DK49_70).
UDP-N-acetyl-3-(1-carboxyvinyl)-D-glucosamine => UDP-N-acetylmuramate. UDP-N-acetylmuramate + NAD+ <=> UDP-N-acetyl-3-(1-carboxyvinyl)-D-glucosamine + NADH + H+ (R03191, EC 1.3.1.98). Catalysed by UDP-N-acetylmuramate dehydrogenase: murB (DK49_1170).
UDP-N-acetylmuramate => UDP-N-acetylmuramoyl-L-alanine. ATP + UDP-N-acetylmuramate + L-Alanine <=> ADP + Orthophosphate + UDP-N-acetylmuramoyl-L-alanine (R03193, EC 6.3.2.8). Catalysed by UDP-N-acetylmuramate--alanine ligase: murC (DK49_1171).
UDP-N-acetylmuramoyl-L-alanine => UDP-N-acetylmuramoyl-L-alanyl-D-glutamate. ATP + UDP-N-acetylmuramoyl-L-alanine + D-Glutamate <=> ADP + Orthophosphate + UDP-N-acetylmuramoyl-L-alanyl-D-glutamate (R02783, EC 6.3.2.9). Catalysed by UDP-N-acetylmuramoylalanine--D-glutamate ligase: murD (DK49_1174).
UDP-N-acetylmuramoyl-L-alanyl-gamma-D-glutamyl-L-lysine + D-Alanyl-D-alanine => UDPMurNAc(oyl-L-Ala-D-gamma-Glu-L-Lys-D-Ala-D-Ala). ATP + UDP-N-acetylmuramoyl-L-alanyl-gamma-D-glutamyl-L-lysine + D-Alanyl-D-alanine <=> ADP + Orthophosphate + UDPMurNAc(oyl-L-Ala-D-gamma-Glu-L-Lys-D-Ala-D-Ala) (R04573, EC 6.3.2.10). Catalysed by UDP-N-acetylmuramoyl-tripeptide--D-alanyl-D-alanine ligase: murF (DK49_1176).
UDPMurNAc(oyl-L-Ala-D-gamma-Glu-L-Lys-D-Ala-D-Ala) + di-trans,poly-cis-Undecaprenyl phosphate => MurAc(oyl-L-Ala-D-gamma-Glu-L-Lys-D-Ala-D-Ala)-diphospho-undecaprenol. UDPMurNAc(oyl-L-Ala-D-gamma-Glu-L-Lys-D-Ala-D-Ala) + di-trans,poly-cis-Undecaprenyl phosphate <=> UMP + MurAc(oyl-L-Ala-D-gamma-Glu-L-Lys-D-Ala-D-Ala)-diphospho-undecaprenol (R05629, EC 2.7.8.13). Catalysed by phospho-N-acetylmuramoyl-pentapeptide-transferase: mraY (DK49_1175).
MurAc(oyl-L-Ala-D-gamma-Glu-L-Lys-D-Ala-D-Ala)-diphospho-undecaprenol => Undecaprenyl-diphospho-N-acetylmuramoyl-(N-acetylglucosamine)-L-alanyl-gamma-D-glutamyl-L-lysyl-D-alanyl-D-alanine. MurAc(oyl-L-Ala-D-gamma-Glu-L-Lys-D-Ala-D-Ala)-diphospho-undecaprenol + UDP-N-acetyl-alpha-D-glucosamine <=> Undecaprenyl-diphospho-N-acetylmuramoyl-(N-acetylglucosamine)-L-alanyl-gamma-D-glutamyl-L-lysyl-D-alanyl-D-alanine + UDP (R05662, EC 2.4.1.227). Catalysed by UDP-N-acetylglucosamine--N-acetylmuramyl-(pentapeptide) pyrophosphoryl-undecaprenol N-acetylglucosamine transferase: murG (DK49_1172).
UDP-N-acetylmuramoyl-L-alanyl-D-glutamate => UDP-N-acetylmuramoyl-L-alanyl-gamma-D-glutamyl-meso-2,6-diaminopimelate. ATP + UDP-N-acetylmuramoyl-L-alanyl-D-glutamate + meso-2,6-Diaminoheptanedioate <=> ADP + Orthophosphate + UDP-N-acetylmuramoyl-L-alanyl-gamma-D-glutamyl-meso-2,6-diaminopimelate (R02788, EC 6.3.2.13). Catalysed by UDP-N-acetylmuramoyl-L-alanyl-D-glutamate--2,6-diaminopimelate ligase: murE (DK49_1177).
UDP-N-acetylmuramoyl-L-alanyl-gamma-D-glutamyl-meso-2,6-diaminopimelate + D-Alanyl-D-alanine => UDP-N-acetylmuramoyl-L-alanyl-D-glutamyl-6-carboxy-L-lysyl-D-alanyl-D-alanine. ATP + UDP-N-acetylmuramoyl-L-alanyl-gamma-D-glutamyl-meso-2,6-diaminopimelate + D-Alanyl-D-alanine <=> ADP + Orthophosphate + UDP-N-acetylmuramoyl-L-alanyl-D-glutamyl-6-carboxy-L-lysyl-D-alanyl-D-alanine (R04617, EC 6.3.2.10). Catalysed by UDP-N-acetylmuramoyl-tripeptide--D-alanyl-D-alanine ligase: murF.
UDP-N-acetylmuramoyl-L-alanyl-D-glutamyl-6-carboxy-L-lysyl-D-alanyl-D-alanine + di-trans,poly-cis-Undecaprenyl phosphate => Undecaprenyl-diphospho-N-acetylmuramoyl-L-alanyl-D-glutamyl-meso-2,6-diaminopimeloyl-D-alanyl-D-alanine. UDP-N-acetylmuramoyl-L-alanyl-D-glutamyl-6-carboxy-L-lysyl-D-alanyl-D-alanine + di-trans,poly-cis-Undecaprenyl phosphate <=> UMP + Undecaprenyl-diphospho-N-acetylmuramoyl-L-alanyl-D-glutamyl-meso-2,6-diaminopimeloyl-D-alanyl-D-alanine (R05630, EC 2.7.8.13). Catalysed by phospho-N-acetylmuramoyl-pentapeptide-transferase: mraY.
Undecaprenyl-diphospho-N-acetylmuramoyl-L-alanyl-D-glutamyl-meso-2,6-diaminopimeloyl-D-alanyl-D-alanine => Undecaprenyl-diphospho-N-acetylmuramoyl-(N-acetylglucosamine)-L-alanyl-D-glutamyl-meso-2,6-diaminopimeloyl-D-alanyl-D-alanine. Undecaprenyl-diphospho-N-acetylmuramoyl-L-alanyl-D-glutamyl-meso-2,6-diaminopimeloyl-D-alanyl-D-alanine + UDP-N-acetyl-alpha-D-glucosamine <=> Undecaprenyl-diphospho-N-acetylmuramoyl-(N-acetylglucosamine)-L-alanyl-D-glutamyl-meso-2,6-diaminopimeloyl-D-alanyl-D-alanine + UDP (R05032, EC 2.4.1.227). Catalysed by UDP-N-acetylglucosamine--N-acetylmuramyl-(pentapeptide) pyrophosphoryl-undecaprenol N-acetylglucosamine transferase: murG.
UDP-N-acetyl-3-(1-carboxyvinyl)-D-glucosamine => UDP-N-acetylmuramate. UDP-N-acetylmuramate + NADP+ <=> UDP-N-acetyl-3-(1-carboxyvinyl)-D-glucosamine + NADPH + H+ (R03192, EC 1.3.1.98). Catalysed by UDP-N-acetylmuramate dehydrogenase: murB.
D-Alanine <=> D-Alanyl-D-alanine. ATP + 2 D-Alanine <=> ADP + Orthophosphate + D-Alanyl-D-alanine (R01150, EC 6.3.2.4). Catalysed by D-alanine-D-alanine ligase: ddlA (DK49_1024), DK49_1169.
trans,trans-Farnesyl diphosphate => di-trans,poly-cis-Undecaprenyl diphosphate. trans,trans-Farnesyl diphosphate + 8 Isopentenyl diphosphate <=> di-trans,poly-cis-Undecaprenyl diphosphate + 8 Diphosphate (R06447, EC 2.5.1.31). Catalysed by undecaprenyl diphosphate synthase: uppS (DK49_918).
di-trans,poly-cis-Undecaprenyl diphosphate => di-trans,poly-cis-Undecaprenyl phosphate. di-trans,poly-cis-Undecaprenyl diphosphate + H2O <=> di-trans,poly-cis-Undecaprenyl phosphate + Orthophosphate (R05627, EC 3.6.1.27). Catalysed by undecaprenyl-diphosphatase: uppP (DK49_3042).

## Other genes on the map
DK49_1178: penicillin binding transpeptidase domain protein [K03587; EC 3.4.16.4]
ftsW (DK49_1173): cell division protein FtsW [K03588; EC 2.4.99.28]
mtgA (DK49_1486): monofunctional biosynthetic peptidoglycan transglycosylase [K03814; EC 2.4.99.28]
DK49_1984: penicillin-binding , 1A family protein [K05366; EC 2.4.99.28, 3.4.16.4]
DK49_372: penicillin-binding , 1A family protein [K05366; EC 2.4.99.28, 3.4.16.4]
DK49_681: penicillin-binding , 1A family protein [K05366; EC 2.4.99.28, 3.4.16.4]
DK49_755: D-alanyl-D-alanine carboxypeptidase family protein [K07258; EC 3.4.16.4]
